Murein Recycling in an organism or community that the file does not name
Subsystem of AA6 (Toepfer-Lab/C7-maize-syncom), a genome-scale metabolic model of an organism or community that the file does not name. It holds 35 reactions and 33 genes.
The model file names no subsystems; reactions are grouped by the subsystem or pathway that their identifiers have in BiGG, VMH, KEGG or MetaCyc, so a group may be only a fragment of its pathway.

1. L-alanyl-gamma-L-glutamate peptidase, EC 3.4.13.18
   L-alanine-L-glutamate + H2O → L-Alanine + L-Glutamate  (cytosol)
   Genes: WP_079215570.1 or WP_079218628.1

2. Murein D,D-endopeptidase (murein3px4p) (periplasm)
   H2O + Two disacharide linked murein units, tripeptide crosslinked tetrapeptide (A2pm->D-ala) (middle of chain) → Two linked disacharide tetrapeptide and tripeptide murein units (uncrosslinked, middle of chain)  (periplasm)
   Genes: WP_079214283.1 or WP_079215745.1 or WP_079215867.1 or WP_079217042.1 or WP_079218810.1

3. Murein lytic transglycosylase (murein4p3p) (periplasm)
   Two linked disacharide tetrapeptide and tripeptide murein units (uncrosslinked, middle of chain) → N-Acetyl-D-glucosamine(anhydrous)N-Acetylmuramyl-tripeptide + N-Acetyl-D-glucosamine(anhydrous)N-Acetylmuramyl-tetrapeptide  (periplasm)
   Genes: WP_079214755.1 or WP_079214982.1 or WP_079217965.1 or WP_079218253.1 or WP_079218778.1 or WP_079219134.1 or WP_175354554.1

4. N-Acetyl-D-glucosamine(anhydrous)N-Acetylmuramyl-tripeptide amidase (periplasm)
   N-Acetyl-D-glucosamine(anhydrous)N-Acetylmuramyl-tripeptide + H2O → L-alanine-D-glutamate-meso-2,6-diaminoheptanedioate + N-Acetyl-D-glucosamine(anhydrous)N-Acetylmuramic acid  (periplasm)
   Genes: WP_079216673.1

5. Tripeptide (LalaDgluMdap) transport via ABC system (periplasm)
   L-alanine-D-glutamate-meso-2,6-diaminoheptanedioate [periplasm] + ATP [cytosol] + H2O [cytosol] → L-alanine-D-glutamate-meso-2,6-diaminoheptanedioate [cytosol] + ADP [cytosol] + H+ [cytosol] + Phosphate [cytosol]
   Genes: WP_079215665.1 or WP_079218775.1 or WP_079218776.1 or WP_079218777.1 or WP_079219360.1 or (WP_079215663.1 and WP_079215665.1) or (WP_079218777.1 and WP_079219360.1)

6. UDP-N-acetylmuramate:L-alanyl-gamma-D-glutamyl-meso-diaminopimelate ligase
   L-alanine-D-glutamate-meso-2,6-diaminoheptanedioate + ATP + UDP-N-acetylmuramate → ADP + H+ + Phosphate + UDP-N-acetylmuramoyl-L-alanyl-D-gamma-glutamyl-meso-2,6-diaminopimelate  (cytosol)
   Genes: WP_079217050.1

7. GlcNAc-anhMurNAc transport in via proton symport (periplasm)
   N-Acetyl-D-glucosamine(anhydrous)N-Acetylmuramic acid [periplasm] + H+ [periplasm] → N-Acetyl-D-glucosamine(anhydrous)N-Acetylmuramic acid [cytosol] + H+ [cytosol]
   Genes: WP_079217293.1

8. N-Acetyl-D-glucosamine(anhydrous)N-Acetylmuramyl beta -1,4-N-acetylglucosaminidase
   N-Acetyl-D-glucosamine(anhydrous)N-Acetylmuramic acid + H2O → N-Acetyl-D-glucosamine + 1,6-anhydrous-N-Acetylmuramate  (cytosol)
   Genes: WP_079215333.1

9. N-acetylglucosamine kinase, EC 2.7.1.59
   N-Acetyl-D-glucosamine + ATP → N-Acetyl-D-glucosamine 6-phosphate + ADP + H+  (cytosol)

10. 1,6-anhydrous-N-Acetylmuramate kinase
   1,6-anhydrous-N-Acetylmuramate + ATP + H2O → N-acetylmuramate 6-phosphate + ADP + H+  (cytosol)
   Genes: WP_079219220.1

11. GlcNAc-anhMurNAc tripeptide transport in via proton symport (periplasm)
   N-Acetyl-D-glucosamine(anhydrous)N-Acetylmuramyl-tripeptide [periplasm] + H+ [periplasm] → N-Acetyl-D-glucosamine(anhydrous)N-Acetylmuramyl-tripeptide [cytosol] + H+ [cytosol]
   Genes: WP_079217293.1

12. N-Acetyl-D-glucosamine(anhydrous)N-Acetylmuramyl-tripeptide amidase
   N-Acetyl-D-glucosamine(anhydrous)N-Acetylmuramyl-tripeptide + H2O → L-alanine-D-glutamate-meso-2,6-diaminoheptanedioate + N-Acetyl-D-glucosamine(anhydrous)N-Acetylmuramic acid  (cytosol)
   Genes: WP_079217062.1

13. N-Acetyl-D-glucosamine(anhydrous)N-Acetylmuramyl-tripeptide beta -1,4-N-acetylglucosaminidase
   N-Acetyl-D-glucosamine(anhydrous)N-Acetylmuramyl-tripeptide + H2O → N-Acetyl-D-glucosamine + 1,6-anhydrous-N-Acetylmuramyl-tripeptide  (cytosol)
   Genes: WP_079215333.1

14. Anhydrous-N-Acetylmuramyl-tripeptide amidase
   1,6-anhydrous-N-Acetylmuramyl-tripeptide + H2O → L-alanine-D-glutamate-meso-2,6-diaminoheptanedioate + 1,6-anhydrous-N-Acetylmuramate  (cytosol)
   Genes: WP_079217062.1

15. N-Acetyl-D-glucosamine(anhydrous)N-Acetylmuramyl-tetrapeptide amidase (periplasm)
   N-Acetyl-D-glucosamine(anhydrous)N-Acetylmuramyl-tetrapeptide + H2O → L-alanine-D-glutamate-meso-2,6-diaminoheptanedioate-D-alanine + N-Acetyl-D-glucosamine(anhydrous)N-Acetylmuramic acid  (periplasm)
   Genes: WP_079216673.1

16. Tetrapeptide L,D-carboxypeptidase (periplasm)
   L-alanine-D-glutamate-meso-2,6-diaminoheptanedioate-D-alanine + H2O → L-alanine-D-glutamate-meso-2,6-diaminoheptanedioate + D-Alanine  (periplasm)
   Genes: WP_079215867.1

17. Tetrapeptide (LalaDgluMdapDala) transport via ABC system (periplasm)
   L-alanine-D-glutamate-meso-2,6-diaminoheptanedioate-D-alanine [periplasm] + ATP [cytosol] + H2O [cytosol] → L-alanine-D-glutamate-meso-2,6-diaminoheptanedioate-D-alanine [cytosol] + ADP [cytosol] + H+ [cytosol] + Phosphate [cytosol]
   Genes: WP_079215665.1 or WP_079218775.1 or WP_079218776.1 or WP_079218777.1 or WP_079219360.1 or (WP_079218777.1 and WP_079219360.1)

18. Tetrapeptide L,D-carboxypeptidase
   L-alanine-D-glutamate-meso-2,6-diaminoheptanedioate-D-alanine + H2O → L-alanine-D-glutamate-meso-2,6-diaminoheptanedioate + D-Alanine  (cytosol)
   Genes: WP_079215085.1

19. UDP-N-acetylmuramate:L-alanyl-gamma-D-glutamyl-meso-diaminopimelate-D-alanine ligase
   L-alanine-D-glutamate-meso-2,6-diaminoheptanedioate-D-alanine + ATP + UDP-N-acetylmuramate → ADP + H+ + Phosphate + UDP-N-acetylmuramoyl-L-alanyl-D-gamma-glutamyl-meso-2,6-diaminopimelate-D-alanine  (cytosol)
   Genes: WP_079217050.1

20. UDP-N-acetylmuramoyl-L-alanyl-D-gamma-glutamyl-meso-2,6-diaminopimelate-D-alanine L,D-carboxypeptidase
   H2O + UDP-N-acetylmuramoyl-L-alanyl-D-gamma-glutamyl-meso-2,6-diaminopimelate-D-alanine → D-Alanine + UDP-N-acetylmuramoyl-L-alanyl-D-gamma-glutamyl-meso-2,6-diaminopimelate  (cytosol)
   Genes: WP_079215085.1

21. N-Acetyl-D-glucosamine(anhydrous)N-Acetylmuramyl-tetrapeptide L,D-carboxypeptidase (periplasmic)
   N-Acetyl-D-glucosamine(anhydrous)N-Acetylmuramyl-tetrapeptide + H2O → D-Alanine + N-Acetyl-D-glucosamine(anhydrous)N-Acetylmuramyl-tripeptide  (periplasm)
   Genes: WP_079215867.1

22. GlcNAc-anhMurNAc tetrapeptide transport in via proton symport (periplasm)
   N-Acetyl-D-glucosamine(anhydrous)N-Acetylmuramyl-tetrapeptide [periplasm] + H+ [periplasm] → N-Acetyl-D-glucosamine(anhydrous)N-Acetylmuramyl-tetrapeptide [cytosol] + H+ [cytosol]
   Genes: WP_079217293.1

23. N-Acetyl-D-glucosamine(anhydrous)N-Acetylmuramyl-tetrapeptide amidase
   N-Acetyl-D-glucosamine(anhydrous)N-Acetylmuramyl-tetrapeptide + H2O → L-alanine-D-glutamate-meso-2,6-diaminoheptanedioate-D-alanine + N-Acetyl-D-glucosamine(anhydrous)N-Acetylmuramic acid  (cytosol)
   Genes: WP_079217062.1

24. N-Acetyl-D-glucosamine(anhydrous)N-Acetylmuramyl-tetrapeptide L,D-carboxypeptidase
   N-Acetyl-D-glucosamine(anhydrous)N-Acetylmuramyl-tetrapeptide + H2O → D-Alanine + N-Acetyl-D-glucosamine(anhydrous)N-Acetylmuramyl-tripeptide  (cytosol)
   Genes: WP_079215085.1

25. N-Acetyl-D-glucosamine(anhydrous)N-Acetylmuramyl-tetrapeptide beta -1,4-N-acetylglucosaminidase
   N-Acetyl-D-glucosamine(anhydrous)N-Acetylmuramyl-tetrapeptide + H2O → N-Acetyl-D-glucosamine + 1,6-anhydrous-N-Acetylmuramyl-tetrapeptide  (cytosol)
   Genes: WP_079215333.1

26. Anhydrous-N-Acetylmuramyl-tetrapeptide amidase
   1,6-anhydrous-N-Acetylmuramyl-tetrapeptide + H2O → L-alanine-D-glutamate-meso-2,6-diaminoheptanedioate-D-alanine + 1,6-anhydrous-N-Acetylmuramate  (cytosol)
   Genes: WP_079217062.1

27. Anhydrous-N-Acetylmuramyl-tetrapeptide L,D-carboxypeptidase
   1,6-anhydrous-N-Acetylmuramyl-tetrapeptide + H2O → D-Alanine + 1,6-anhydrous-N-Acetylmuramyl-tripeptide  (cytosol)
   Genes: WP_079215085.1

28. Murein D,D-endopeptidase (murein5px4p) (periplasm)
   H2O + Two disacharide linked murein units, pentapeptide crosslinked tetrapeptide (A2pm->D-ala) (middle of chain) → Two linked disacharide pentapeptide and tetrapeptide murein units (uncrosslinked, middle of chain)  (periplasm)
   Genes: WP_079214283.1 or WP_079215745.1 or WP_079215867.1 or WP_079217042.1 or WP_079218810.1

29. Murein D,D-endopeptidase (murein4px4px4p) (periplasm)
   H2O + Three disacharide linked murein units (tetrapeptide crosslinked tetrapeptide (A2pm->D-ala) & tetrapeptide corsslinked tetrapeptide (A2pm->D-ala)) (middle of chain) → Three disacharide linked murein units (tetrapeptide crosslinked tetrapeptide (A2pm->D-ala), one uncrosslinked tetrapaptide) (middle of chain)  (periplasm)
   Genes: WP_079214283.1 or WP_079215745.1 or WP_079215867.1 or WP_079217042.1 or WP_079218810.1

30. Murein lytic transglycosylase (murein4px4p4p) (periplasm)
   Three disacharide linked murein units (tetrapeptide crosslinked tetrapeptide (A2pm->D-ala), one uncrosslinked tetrapaptide) (middle of chain) → N-Acetyl-D-glucosamine(anhydrous)N-Acetylmuramyl-tetrapeptide + Two disacharide linked murein units, tetrapeptide corsslinked tetrapeptide (A2pm->D-ala) (middle of chain)  (periplasm)
   Genes: WP_079214755.1 or WP_079214982.1 or WP_079217965.1 or WP_079218253.1 or WP_079218778.1 or WP_079219134.1 or WP_175354554.1

31. Murein D,D-endopeptidase (murein4px4p) (periplasm)
   H2O + Two disacharide linked murein units, tetrapeptide corsslinked tetrapeptide (A2pm->D-ala) (middle of chain) → Two linked disacharide tetrapeptide murein units (uncrosslinked, middle of chain)  (periplasm)
   Genes: WP_079214283.1 or WP_079215745.1 or WP_079215867.1 or WP_079217042.1 or WP_079218810.1

32. Murein lytic transglycosylase (murein4p4p) (periplasm)
   Two linked disacharide tetrapeptide murein units (uncrosslinked, middle of chain) → 2 N-Acetyl-D-glucosamine(anhydrous)N-Acetylmuramyl-tetrapeptide  (periplasm)
   Genes: WP_079214755.1 or WP_079214982.1 or WP_079217965.1 or WP_079218253.1 or WP_079218778.1 or WP_079219134.1 or WP_175354554.1

33. Murein L,D-endopeptidase (murein3px3p) (periplasm)
   H2O + Two disacharide linked murein units, tripeptide crosslinked tripeptide (A2pm->A2pm) (middle of chain) → Two linked disacharide tripeptide murein units (uncrosslinked, middle of chain)  (periplasm)
   Genes: WP_079215385.1 or WP_079216754.1 or WP_079217104.1 or WP_079218077.1 or WP_079218079.1 or WP_079219234.1

34. Murein lytic transglycosylase (murein3p3p) (periplasm)
   Two linked disacharide tripeptide murein units (uncrosslinked, middle of chain) → 2 N-Acetyl-D-glucosamine(anhydrous)N-Acetylmuramyl-tripeptide  (periplasm)
   Genes: WP_079214755.1 or WP_079214982.1 or WP_079217965.1 or WP_079218253.1 or WP_079218778.1 or WP_079219134.1 or WP_175354554.1

35. Murein L,D-endopeptidase (murein5px3p) (periplasm)
   H2O + Two disacharide linked murein units, pentapeptide corsslinked tripeptide (A2pm->A2pm) (middle of chain) → Two linked disacharide pentapeptide and tripeptide murein units (uncrosslinked, middle of chain)  (periplasm)
   Genes: WP_079215385.1 or WP_079216754.1 or WP_079217104.1 or WP_079218077.1 or WP_079218079.1 or WP_079219234.1

Genes: WP_079215665.1, WP_079218775.1, WP_079218776.1, WP_079218777.1, WP_079219360.1, WP_079215663.1, WP_079215085.1, WP_079215867.1, WP_079217062.1, WP_079216673.1, WP_079215333.1, WP_079217293.1, WP_079219220.1, WP_079215570.1, WP_079218628.1, WP_079214283.1, WP_079215745.1, WP_079217042.1, WP_079218810.1, WP_079215385.1, WP_079216754.1, WP_079217104.1, WP_079218077.1, WP_079218079.1, WP_079219234.1, WP_079214755.1, WP_079214982.1, WP_079217965.1, WP_079218253.1, WP_079218778.1, WP_079219134.1, WP_175354554.1, WP_079217050.1